Reactions with no subsystem in Lactiplantibacillus plantarum (part 2 of 2)
Subsystem of Lactobacillus plantarum strain ZS2058 (Tjmoutinho/Lactobacillus), a genome-scale metabolic model of Lactiplantibacillus plantarum. It holds 294 reactions and 246 genes.

reaction | equation | compartment | EC | gene rule | PMID
rxn05379_c: 12-methyl-tetra-decanoyl-ACP:malonyl-[acyl-carrier-protein] C-acyltransferase (decarboxylating) | Malonyl-acyl-carrierprotein- + 12-methyl-tetra-decanoyl-ACP => CO2 + ACP + 14-methyl-3-oxo-hexa-decanoyl-ACP | cytosol | 2.3.1.0 | (1590_._153_._peg_._2882 or 1590_._153_._peg_._669) and 1590_._153_._peg_._673 | -
rxn05380_c: 14-methyl-3-oxo-hexa-decanoyl-ACP:NADP+ oxidoreductase | NADPH + H+ + 14-methyl-3-oxo-hexa-decanoyl-ACP => NADP + 14-methyl-3-hydroxy-hexa-decanoyl-ACP | cytosol | 1.1.1.0 | - | -
rxn05381_c: 14-methyl-3-hydroxy-hexa-decanoyl-ACP hydro-lyase | 14-methyl-3-hydroxy-hexa-decanoyl-ACP => H2O + 14-methyl-trans-hexa-dec-2-enoyl-ACP | cytosol | 4.2.1.0 | - | -
rxn05438_c: 14-methyl-trans-hexa-dec-2-enoyl-ACP:NAD+ oxidoreductase (A-specific) | NADH + H+ + 14-methyl-trans-hexa-dec-2-enoyl-ACP => NAD + 14-methyl-hexa-decanoyl-ACP | cytosol | 1.3.1.0 | 1590_._153_._peg_._679 | -
rxn13783_c: DNA replication | => DNA replication | cytosol | - | 1590_._153_._peg_._1075 and 1590_._153_._peg_._232 and 1590_._153_._peg_._2368 and 1590_._153_._peg_._2369 and 1590_._153_._peg_._2372 and 1590_._153_._peg_._2373 and 1590_._153_._peg_._2375 and 1590_._153_._peg_._2922 and 1590_._153_._peg_._2928 and 1590_._153_._peg_._530 and 1590_._153_._peg_._620 and 1590_._153_._peg_._636 and 1590_._153_._peg_._820 and 1590_._153_._peg_._821 and 1590_._153_._peg_._828 and 1590_._153_._peg_._853 and 1590_._153_._peg_._863 and 1590_._153_._peg_._864 and 1590_._153_._peg_._871 | -
rxn03046_c: ATP:guanidinoethyyl-methyl-phosphate phosphotransferase | ATP + Guanidinoethyl methyl phosphate <=> ADP + H+ + N'-Phosphoguanidinoethyl methyl phosphate | cytosol | 2.7.3.7 | 1590_._153_._peg_._3051 | -
rxn00771_c: ATP:D-ribose-5-phosphate 1-phosphotransferase | ATP + H+ + ribose-5-phosphate <=> ADP + Ribose 1,5-bisphosphate | cytosol | 2.7.1.18 | 1590_._153_._peg_._1296 | -
rxn10225_c: isohexadecanoyl-phosphatidate cytidylyltransferase | CTP + 1,2-diisohexadecanoyl-sn-glycerol 3-phosphate <=> PPi + H+ + CDP-1,2-diisohexadecanoylglycerol | cytosol | 2.7.7.41 | 1590_._153_._peg_._1008 | -
rxn03463_c: rxn03463 | CMP-N-acetylneuraminate + GT1a <=> CMP + H+ + GQ1 | cytosol | 2.4.99.8 | 1590_._153_._peg_._608 | -
rxn03465_c: Acylneuraminyl hydrolase | Neu5Ac + GT1b <=> H2O + GQ1 | cytosol | 3.2.1.18 | 1590_._153_._peg_._2312 | -
rxn00816_c: Lactose galactohydrolase | H2O + LACT <=> D-Glucose + Galactose | cytosol | 3.2.1.108, 3.2.1.23 | 1590_._153_._peg_._2197 or 1590_._153_._peg_._2184 or 1590_._153_._peg_._2198 or 1590_._153_._peg_._2184 | -
rxn08934_c: Maltodextrin glucosidase (maltopentaose) | H2O + Maltopentaose <=> D-Glucose + Maltotetraose | cytosol | - | 1590_._153_._peg_._2521 or 1590_._153_._peg_._2535 or 1590_._153_._peg_._2538 | -
rxn08935_c: Maltodextrin glucosidase (maltohexaose) | H2O + Maltohexaose <=> D-Glucose + Maltopentaose | cytosol | - | 1590_._153_._peg_._2521 or 1590_._153_._peg_._2535 or 1590_._153_._peg_._2538 | -
rxn08933_c: Maltodextrin glucosidase (maltotetraose) | H2O + Maltotetraose <=> D-Glucose + Amylotriose | cytosol | - | 1590_._153_._peg_._2521 or 1590_._153_._peg_._2535 or 1590_._153_._peg_._2538 | -
rxn00223_c: D-glucose aldose-ketose-isomerase | D-Glucose <=> D-Fructose | cytosol | 5.3.1.5 | 1590_._153_._peg_._1382 | -
rxn00547_c: ATP:D-fructose 6-phosphotransferase | ATP + D-Fructose <=> ADP + H+ + D-fructose-6-phosphate | cytosol | 2.7.1.1, 2.7.1.4 | 1590_._153_._peg_._2321 or 1590_._153_._peg_._2531 | -
rxn00557_c: ITP:D-fructose-6-phosphate 1-phosphotransferase | ITP + D-fructose-6-phosphate <=> H+ + IDP + D-fructose-1,6-bisphosphate | cytosol | 2.7.1.11 | 1590_._153_._peg_._122 or 1590_._153_._peg_._368 | -
rxn00556_c: UTP:D-fructose-6-phosphate 1-phosphotransferase | UTP + D-fructose-6-phosphate <=> UDP + H+ + D-fructose-1,6-bisphosphate | cytosol | 2.7.1.11 | 1590_._153_._peg_._122 or 1590_._153_._peg_._368 | -
rxn04043_c: ADP:D-fructose-6-phosphate 1-phosphotransferase | ADP + D-fructose-6-phosphate <=> AMP + 2 H+ + D-fructose-1,6-bisphosphate | cytosol | 2.7.1.146 | 1590_._153_._peg_._1180 or 1590_._153_._peg_._2343 | -
rxn00554_c: CTP:D-fructose-6-phosphate 1-phosphotransferase | CTP + D-fructose-6-phosphate <=> H+ + CDP + D-fructose-1,6-bisphosphate | cytosol | 2.7.1.11 | 1590_._153_._peg_._122 or 1590_._153_._peg_._368 | -
rxn00546_c: D-Mannitol-1-phosphate:NAD+ 5-oxidoreductase | NAD + D-mannitol-1-phosphate <=> NADH + H+ + D-fructose-6-phosphate | cytosol | 1.1.1.17 | 1590_._153_._peg_._2573 or 1590_._153_._peg_._2573 | -
rxn00559_c: D-mannose-6-phosphate aldose-ketose-isomerase | D-mannose-6-phosphate <=> D-fructose-6-phosphate | cytosol | 5.3.1.8 | 1590_._153_._peg_._1299 | -
rxn00558_c: D-glucose-6-phosphate aldose-ketose-isomerase | D-glucose-6-phosphate <=> D-fructose-6-phosphate | cytosol | 5.3.1.9 | 1590_._153_._peg_._1382 | -
rxn08936_c: Maltodextrin glucosidase (maltoheptaose) | H2O + Maltoheptaose <=> D-Glucose + Maltohexaose | cytosol | - | 1590_._153_._peg_._2521 or 1590_._153_._peg_._2535 or 1590_._153_._peg_._2538 | -
rxn09978_c: beta-glucosidase (methyl-alpha-D-glucoside) | H2O + alpha-Methyl-D-glucoside <=> D-Glucose + Methanol | cytosol | 3.2.1.21 | 1590_._153_._peg_._2312 | -
rxn09979_c: beta-glucosidase | H2O + beta-Methylglucoside <=> D-Glucose + Methanol | cytosol | 3.2.1.21 | 1590_._153_._peg_._2312 | -
rxn03462_c: Gal-beta1->3GalNAc-beta1->4Gal-beta1->4Glc-beta1->1'Cer galactohydrolase | H2O + GA1 <=> Galactose + GA2 | cytosol | 3.2.1.23 | 1590_._153_._peg_._2184 | -
rxn06752_c: rxn06752 | H2O + GM2 <=> Neu5Ac + GA2 | cytosol | 3.2.1.18 | 1590_._153_._peg_._2312 | -
rxn06394_c: rxn06394 | Neu5Ac + LacCer <=> H2O + GM3 | cytosol | 3.2.1.18 | 1590_._153_._peg_._2312 | -
rxn03467_c: rxn03467 | H2O + GT1b <=> Neu5Ac + GD1b | cytosol | 3.2.1.18 | 1590_._153_._peg_._2312 | -
rxn06760_c: rxn06760 | Neu5Ac + GM1 <=> H2O + GD1a | cytosol | 3.2.1.18 | 1590_._153_._peg_._2312 | -
rxn03185_c: rxn03185 | CMP-N-acetylneuraminate + GD1a <=> CMP + H+ + GT1b | cytosol | 2.4.99.8 | 1590_._153_._peg_._608 | -
rxn06759_c: rxn06759 | CMP-N-acetylneuraminate + GM1 <=> CMP + H+ + GD1b | cytosol | 2.4.99.8 | 1590_._153_._peg_._608 | -
rxn05814_c: ATP:nucleoside-phosphate phosphotransferase | ATP + Nucleoside phosphate <=> ADP + NDP | cytosol | 2.7.4.4 | 1590_._153_._peg_._617 | -
rxn00953_c: L-Serine hydro-lyase (adding homocysteine) | L-Serine + Homocysteine <=> H2O + Cystathionine | cytosol | 4.2.1.22 | 1590_._153_._peg_._2592 or 1590_._153_._peg_._2592 | -
rxn08308_c: CDP-diacylglycerol synthetase (n-C14:1) | CTP + 1,2-ditetradec-7-enoyl-sn-glycerol 3-phosphate <=> PPi + H+ + CDP-1,2-ditetradec-7-enoylglycerol | cytosol | 2.7.7.41 | 1590_._153_._peg_._1008 | -
rxn08971_c: NADH dehydrogenase (menaquinone-8 & 0 protons) | NADH + H+ + Menaquinone 8 => NAD + Menaquinol 8 | cytosol | 1.6.5.3 | 1590_._153_._peg_._2645 | -
rxn08976_c: quinone reductase | NADH + H+ + 2-Demethylmenaquinone 8 => NAD + 2-Demethylmenaquinol 8 | cytosol | 1.6.5.2, 1.6.5.3 | 1590_._153_._peg_._2645 | -
rxn02687_c: rxn02687 | NAD + (R)-Mandelate <=> NADH + H+ + Benzoylformate | cytosol | 1.1.1.379, 1.2.1.- | 1590_._153_._peg_._1439 | -
rxn02703_c: ATP:sedoheptulose 1-phosphotransferase | ATP + Volemulose <=> ADP + Sedoheptulose 1-phosphate | cytosol | 2.7.1.3 | 1590_._153_._peg_._37 | -
rxn08521_c: reduced-riboflavin:NAD+ oxidoreductase | NADH + 2 H+ + Riboflavin <=> NAD + Reduced riboflavin | cytosol | 1.5.1.30, 1.5.1.41 | 1590_._153_._peg_._605 | -
rxn02113_c: 2-Acetolactate carboxy-lyase | H+ + ALCTT => CO2 + ACTN | cytosol | 4.1.1.5 | 1590_._153_._peg_._988 | -
rxn10060_c: NAD kinase (dTTP) | NAD + TTP <=> NADP + H+ + dTDP | cytosol | 2.7.1.23 | 1590_._153_._peg_._1152 | -
rxn12638_c: methionyl aminopeptidase | H2O + gly-pro-L => Glycine + L-Proline | cytosol | - | 1590_._153_._peg_._2593 or 1590_._153_._peg_._601 | -
rxn10222_c: isotetradecanoyl-phosphatidate cytidylyltransferase | CTP + 1,2-diisotetradecanoyl-sn-glycerol 3-phosphate <=> PPi + H+ + CDP-1,2-diisotetradecanoylglycerol | cytosol | 2.7.7.41 | 1590_._153_._peg_._1008 | -
rxn08792_c: lactate oxidation | L-Lactate + Ubiquinone-8 => Pyruvate + Ubiquinol-8 | cytosol | 1.1.2.3 | 1590_._153_._peg_._1269 or 1590_._153_._peg_._193 or 1590_._153_._peg_._2687 or 1590_._153_._peg_._2838 or 1590_._153_._peg_._302 | -
rxn02185_c: 2-Acetolactate pyruvate-lyase (carboxylating) | TPP + ALCTT <=> Pyruvate + 2-Hydroxyethyl-ThPP | cytosol | 2.2.1.6 | 1590_._153_._peg_._117 | -
rxn03848_c: Biuret amidohydrolase | H2O + H+ + Biuret <=> CO2 + NH3 + Urea | cytosol | 3.5.1.84 | 1590_._153_._peg_._1098 or 1590_._153_._peg_._1759 | -
rxn00798_c: D-ribose aldose-ketose-isomerase | D-Ribose <=> D-Ribulose | cytosol | 5.3.1.20 | 1590_._153_._peg_._656 | -
rxn05450_c: 14-methyl-trans-pentadec-2-enoyl-ACP:NAD+ oxidoreductase (A-specific) | NADH + H+ + 14-methyl-trans-pentadec-2-enoyl-ACP => NAD + 14-methyl-pentadecanoyl-ACP | cytosol | 1.3.1.0 | 1590_._153_._peg_._679 | -
rxn03406_c: Undecaprenyl-diphospho-N-acetylmuramoyl-(N-acetylglucosamine)- | ATP + NH3 + Undecaprenyl-diphospho-N-acetylmuramoyl-(N-acetylglucosamine)-L-alanyl-D-glutamyl-L-lysyl-D-alanyl-D-alanine => ADP + Phosphate + H+ + Undecaprenyl-diphospho-N-acetylmuramoyl-(N-acetylglucosamine)-L-alanyl-D-glutaminyl-L-lysyl-D-alanyl-D-alanine | cytosol | 6.3.1.2 | 1590_._153_._peg_._589 | -
rxn05448_c: 10-methyl-trans-undec-2-enoyl-ACP:NAD+ oxidoreductase (A-specific) | NADH + H+ + 10-methyl-trans-undec-2-enoyl-ACP => NAD + 10-methyl-undecanoyl-ACP | cytosol | 1.3.1.0 | 1590_._153_._peg_._679 | -
rxn05425_c: 10-methyl-undecanoyl-ACP:malonyl-[acyl-carrier-protein] C-acyltransferase (decarboxylating) | Malonyl-acyl-carrierprotein- + 10-methyl-undecanoyl-ACP => CO2 + ACP + 12-methyl-3-oxo-tridecanoyl-ACP | cytosol | 2.3.1.0 | (1590_._153_._peg_._2882 or 1590_._153_._peg_._669) and 1590_._153_._peg_._673 | -
rxn05446_c: 6-methyl-trans-hept-2-enoyl-ACP:NAD+ oxidoreductase (A-specific) | NADH + H+ + 6-methyl-trans-hept-2-enoyl-ACP => NAD + 6-methyl-heptanoyl-ACP | cytosol | 1.3.1.0 | 1590_._153_._peg_._679 | -
rxn05417_c: 6-methyl-heptanoyl-ACP:malonyl-[acyl-carrier-protein] C-acyltransferase (decarboxylating) | Malonyl-acyl-carrierprotein- + 6-methyl-heptanoyl-ACP => CO2 + ACP + 8-methyl-3-oxo-nonanoyl-ACP | cytosol | 2.3.1.0 | (1590_._153_._peg_._2882 or 1590_._153_._peg_._669) and 1590_._153_._peg_._673 | -
rxn09562_c: guanylate kinase (GMP:dATP) | H+ + dATP + GMP <=> GDP + dADP | cytosol | - | 1590_._153_._peg_._617 | -
rxn03282_c: rxn03282 | NAD + 5beta-Cholestane-3alpha,7alpha,26-triol <=> NADH + H+ + 3alpha,7alpha-Dihydroxy-5beta-cholestan-26-al | cytosol | 1.1.1.1 | 1590_._153_._peg_._1696 or 1590_._153_._peg_._1858 or 1590_._153_._peg_._2345 or 1590_._153_._peg_._2662 or 1590_._153_._peg_._664 | -
rxn01259_c: Isomaltose 6-alpha-D-glucanohydrolase | H2O + Brachiose => 2 D-Glucose | cytosol | 3.2.1.10 | 1590_._153_._peg_._2521 or 1590_._153_._peg_._2535 or 1590_._153_._peg_._2538 | -
rxn13784_c: RNA transcription | => RNA transcription | cytosol | - | 1590_._153_._peg_._1001 and 1590_._153_._peg_._128 and 1590_._153_._peg_._129 and 1590_._153_._peg_._159 and 1590_._153_._peg_._2366 and 1590_._153_._peg_._2400 and 1590_._153_._peg_._2401 and 1590_._153_._peg_._635 and 1590_._153_._peg_._925 | -
rxn11684_c: farnesyl-diphosphate:farnesyl-diphosphate farnesyltransferase (4,4'-diapophytoene forming) | 2 PPi + 2 H+ + Dehydrosqualene => 2 Farnesyldiphosphate | cytosol | 2.5.1.96 | 1590_._153_._peg_._2030 | -
rxn02584_c: N-Methylhexanamide amidohydrolase | H2O + N-Methylhexanamide <=> Methanamine + Hexanoate | cytosol | 3.5.1.39 | 1590_._153_._peg_._1223 | -
rxn08306_c: CDP-diacylglycerol synthetase (n-C12:0) | CTP + 1,2-didodecanoyl-sn-glycerol 3-phosphate <=> PPi + H+ + CDP-1,2-didodecanoylglycerol | cytosol | 2.7.7.41 | 1590_._153_._peg_._1008 | -
rxn02379_c: alpha-D-Hexose 1-phosphate 1,6-phosphomutase | alpha-D-Hexose 1-phosphate <=> alpha-D-Hexose 6-phosphate | cytosol | 5.4.2.2 | 1590_._153_._peg_._2395 or 1590_._153_._peg_._2424 | -
rxn05735_c: aldehyde dehydrogenase (aminoacetaldehyde, NAD) | H2O + NAD + Aminoacetaldehyde => NADH + Glycine + 2 H+ | cytosol | - | 1590_._153_._peg_._2408 | -
rxn01133_c: Acetyl-CoA:maltose O-acetyltransferase | Acetyl-CoA + Maltose => CoA + Acetyl-maltose | cytosol | 2.3.1.79 | 1590_._153_._peg_._2254 | -
rxn12643_c: aminopeptidase | H2O + Ala-Leu => L-Alanine + L-Leucine | cytosol | 3.4.13.18 | 1590_._153_._peg_._2593 or 1590_._153_._peg_._601 | -
rxn10294_c: isotetradecanoyl-lipoteichoic acid synthesis (n=24), linked, unsubstituted | 24 CDPglycerol + Diglucosyl-1,2 diisotetradecanoylglycerol <=> 24 CMP + 24 H+ + Isotetradecanoyllipoteichoic acid (n=24), linked, unsubstituted | cytosol | 2.7.8.12 | 1590_._153_._peg_._2605 | -
rxn10321_c: isotetradecanoyl-lipoteichoic acid synthesis (n=24), unlinked, D-alanine substituted | 24 ATP + 24 D-Alanine + Isotetradecanoyllipoteichoic acid (n=24), linked, unsubstituted => 24 PPi + 24 AMP + 48 H+ + Isotetradecanoyllipoteichoic acid (n=24), linked, D-alanine substituted | cytosol | - | 1590_._153_._peg_._976 | -
rxn10303_c: isotetradecanoyl-lipoteichoic acid synthesis (n=24), linked, glucose substituted | 24 UDP-glucose + Isotetradecanoyllipoteichoic acid (n=24), linked, unsubstituted <=> 24 UDP + Isotetradecanoyllipoteichoic acid (n=24), linked, glucose substituted | cytosol | 2.4.1.52 | 1590_._153_._peg_._345 or 1590_._153_._peg_._351 or 1590_._153_._peg_._352 or 1590_._153_._peg_._353 | -
rxn05872_c: Secondary_alcohol:NAD+ oxidoreductase | NAD + Secondary alcohol <=> NADH + H+ + Ketone | cytosol | 1.1.1.1 | 1590_._153_._peg_._1696 or 1590_._153_._peg_._1858 or 1590_._153_._peg_._2345 or 1590_._153_._peg_._2662 or 1590_._153_._peg_._664 | -
rxn13782_c: Protein biosynthesis | => Protein biosynthesis | cytosol | - | (1590_._153_._peg_._123 or 1590_._153_._peg_._2807) and (1590_._153_._peg_._2905 or 1590_._153_._peg_._578) and (1590_._153_._peg_._729 or 1590_._153_._peg_._76) and 1590_._153_._peg_._1013 and 1590_._153_._peg_._1073 and 1590_._153_._peg_._1074 and 1590_._153_._peg_._1122 and 1590_._153_._peg_._1146 and 1590_._153_._peg_._1204 and 1590_._153_._peg_._1240 and 1590_._153_._peg_._1248 and 1590_._153_._peg_._131 and 1590_._153_._peg_._132 and 1590_._153_._peg_._134 and 1590_._153_._peg_._135 and 1590_._153_._peg_._136 and 1590_._153_._peg_._137 and 1590_._153_._peg_._138 and 1590_._153_._peg_._139 and 1590_._153_._peg_._140 and 1590_._153_._peg_._141 and 1590_._153_._peg_._142 and 1590_._153_._peg_._143 and 1590_._153_._peg_._144 and 1590_._153_._peg_._145 and 1590_._153_._peg_._146 and 1590_._153_._peg_._147 and 1590_._153_._peg_._148 and 1590_._153_._peg_._149 and 1590_._153_._peg_._150 and 1590_._153_._peg_._151 and 1590_._153_._peg_._152 and 1590_._153_._peg_._153 and 1590_._153_._peg_._157 and 1590_._153_._peg_._158 and 1590_._153_._peg_._160 and 1590_._153_._peg_._1638 and 1590_._153_._peg_._172 and 1590_._153_._peg_._173 and 1590_._153_._peg_._235 and 1590_._153_._peg_._236 and 1590_._153_._peg_._2367 and 1590_._153_._peg_._237 and 1590_._153_._peg_._2374 and 1590_._153_._peg_._2376 and 1590_._153_._peg_._2378 and 1590_._153_._peg_._2764 and 1590_._153_._peg_._2783 and 1590_._153_._peg_._2815 and 1590_._153_._peg_._2845 and 1590_._153_._peg_._2850 and 1590_._153_._peg_._2899 and 1590_._153_._peg_._2900 and 1590_._153_._peg_._2910 and 1590_._153_._peg_._2911 and 1590_._153_._peg_._357 and 1590_._153_._peg_._418 and 1590_._153_._peg_._531 and 1590_._153_._peg_._533 and 1590_._153_._peg_._534 and 1590_._153_._peg_._568 and 1590_._153_._peg_._569 and 1590_._153_._peg_._598 and 1590_._153_._peg_._600 and 1590_._153_._peg_._621 and 1590_._153_._peg_._629 and 1590_._153_._peg_._640 and 1590_._153_._peg_._644 and 1590_._153_._peg_._927 and 1590_._153_._peg_._928 and 1590_._153_._peg_._935 and 1590_._153_._peg_._942 and 1590_._153_._peg_._943 | -
rxn05734_c: aldehyde dehydrogenase (glyoxylate, NAD) | H2O + NAD + Glyoxalate <=> NADH + 2 H+ + Oxalate | cytosol | - | 1590_._153_._peg_._2408 | -
rxn08310_c: CDP-diacylglycerol synthetase (n-C16:1) | CTP + 1,2-dihexadec-9-enoyl-sn-glycerol 3-phosphate <=> PPi + H+ + CDP-1,2-dihexadec-9-enoylglycerol | cytosol | 2.7.7.41 | 1590_._153_._peg_._1008 | -
rxn10224_c: anteisopentadecanoyl-phosphatidate cytidylyltransferase | CTP + 1,2-dianteisopentadecanoyl-sn-glycerol 3-phosphate <=> PPi + H+ + CDP-1,2-dianteisopentadecanoylglycerol | cytosol | 2.7.7.41 | 1590_._153_._peg_._1008 | -
rxn09989_c: Maltodextrin glucosidase (dextrin) | 5 H2O + Dextrin => 6 D-Glucose | cytosol | - | 1590_._153_._peg_._2521 or 1590_._153_._peg_._2535 or 1590_._153_._peg_._2538 | -
rxn02737_c: UDPglucosamine 4-epimerase | UDP-glucosamine <=> UDP-galactosamine | cytosol | 5.1.3.16 | 1590_._153_._peg_._1055 or 1590_._153_._peg_._2195 or 1590_._153_._peg_._281 or 1590_._153_._peg_._2932 | -
rxn08025_c: Arbutin 6-phosphate glucohydrolase | H2O + Arbutin-6P <=> D-glucose-6-phosphate + Quinol | cytosol | 3.2.1.86 | 1590_._153_._peg_._1611 or 1590_._153_._peg_._1612 or 1590_._153_._peg_._1823 or 1590_._153_._peg_._1927 or 1590_._153_._peg_._2224 or 1590_._153_._peg_._2227 or 1590_._153_._peg_._2228 or 1590_._153_._peg_._2770 or 1590_._153_._peg_._32 | -
rxn04020_c: trehalose 6-phosphate:phosphate b-D-glucosyltransferase | Phosphate + Trehalose 6-phosphate <=> D-glucose-6-phosphate + beta-D-Glucose 1-phosphate | cytosol | 2.4.1.216 | 1590_._153_._peg_._2396 | -
rxn09992_c: 6-phospho-beta-glucosidase | H2O + Salicin-6P => D-glucose-6-phosphate + Saligenin | cytosol | - | 1590_._153_._peg_._1611 or 1590_._153_._peg_._1612 or 1590_._153_._peg_._1823 or 1590_._153_._peg_._1927 or 1590_._153_._peg_._2224 or 1590_._153_._peg_._2227 or 1590_._153_._peg_._2228 or 1590_._153_._peg_._2770 or 1590_._153_._peg_._32 | -
rxn00265_c: citrate oxaloacetate-lyase (forming acetate from the pro-S carboxymethyl group of citrate) | Citrate <=> Acetate + Oxaloacetate | cytosol | 4.1.3.6 | 1590_._153_._peg_._199 or 1590_._153_._peg_._200 or 1590_._153_._peg_._198 | -
rxn01754_c: ATP:erythritol 4-phosphotransferase | ATP + Phycite <=> ADP + D-Erythritol 4-phosphate | cytosol | 2.7.1.27 | 1590_._153_._peg_._2705 or 1590_._153_._peg_._3044 | -
rxn05460_c: 3-Oxooctodecanoyl-ACP:malonyl-[acyl-carrier-protein] C-acyltransferase (decarboxylating) | hexadecanoyl-acp + Malonyl-acyl-carrierprotein- => CO2 + ACP + 3-Oxooctodecanoyl-ACP | cytosol | 2.3.1.0 | (1590_._153_._peg_._2882 or 1590_._153_._peg_._669) and 1590_._153_._peg_._673 | -
rxn04132_c: rxn04132 | H2O + 5-Hydroxyisourate => CO2 + H+ + (R)-Allantoin | cytosol | - | - | -
rxn08793_c: L-Lactate dehydrogenase (menaquinone) | L-Lactate + Menaquinone 8 => Pyruvate + Menaquinol 8 | cytosol | 1.1.2.3 | 1590_._153_._peg_._1269 or 1590_._153_._peg_._193 or 1590_._153_._peg_._2687 or 1590_._153_._peg_._2838 or 1590_._153_._peg_._302 | -
rxn03378_c: Se-Adenosylselenohomocysteine hydrolase | H2O + Se-Adenosylselenohomocysteine <=> Adenosine + Selenohomocysteine | cytosol | 3.3.1.1 | 1590_._153_._peg_._659 | -
rxn03380_c: L-Serine hydro-lyase (adding homocysteine) | L-Serine + Selenohomocysteine <=> H2O + Selenocystathionine | cytosol | 4.2.1.22 | 1590_._153_._peg_._2592 | -
rxn10296_c: anteisopentadecanoyl-lipoteichoic acid synthesis (n=24), linked, unsubstituted | 24 CDPglycerol + Diglucosyl-1,2 dianteisopentadecanoylglycerol <=> 24 CMP + 24 H+ + Anteisopentadecanoyllipoteichoic acid (n=24), linked, unsubstituted | cytosol | 2.7.8.12 | 1590_._153_._peg_._2605 | -
rxn10305_c: anteisopentadecanoyl-lipoteichoic acid synthesis (n=24), linked, glucose substituted | 24 UDP-glucose + Anteisopentadecanoyllipoteichoic acid (n=24), linked, unsubstituted <=> 24 UDP + Anteisopentadecanoyllipoteichoic acid (n=24), linked, glucose substituted | cytosol | 2.4.1.52 | 1590_._153_._peg_._345 or 1590_._153_._peg_._351 or 1590_._153_._peg_._352 or 1590_._153_._peg_._353 | -
rxn10323_c: anteisopentadecanoyl-lipoteichoic acid synthesis (n=24), unlinked, D-alanine substituted | 24 ATP + 24 D-Alanine + Anteisopentadecanoyllipoteichoic acid (n=24), linked, unsubstituted => 24 PPi + 24 AMP + 47 H+ + Anteisopentadecanoyllipoteichoic acid (n=24), linked, D-alanine substituted | cytosol | - | 1590_._153_._peg_._976 | -
rxn06197_c: ATP:protein-L-histidine N(pi)-phosphotransferase | ATP + Protein histidine <=> ADP + H+ + Protein N-pros-phosphohistidine | cytosol | 2.7.13.1 | 1590_._153_._peg_._1171 or 1590_._153_._peg_._2554 or 1590_._153_._peg_._2642 | -
rxn08312_c: CDP-diacylglycerol synthetase (n-C18:1) | CTP + 1,2-dioctadec-11-enoyl-sn-glycerol 3-phosphate <=> PPi + H+ + CDP-1,2-dioctadec-11-enoylglycerol | cytosol | 2.7.7.41 | 1590_._153_._peg_._1008 | -
rxn06750_c: rxn06750 | CMP-N-acetylneuraminate + GM2 <=> CMP + H+ + GD2 | cytosol | 2.4.99.8 | 1590_._153_._peg_._608 | -
rxn08309_c: CDP-diacylglycerol synthetase (n-C16:0) | CTP + 1,2-dihexadecanoyl-sn-glycerol 3-phosphate <=> PPi + H+ + CDP-1,2-dihexadecanoylglycerol | cytosol | 2.7.7.41 | 1590_._153_._peg_._1008 | -
rxn03892_c: PPTT | Isopentenyldiphosphate + pendp => PPi + H+ + all-trans-Hexaprenyl diphosphate | cytosol | 2.5.1.-, 2.5.1.33 | (1590_._153_._peg_._161 or 1590_._153_._peg_._225) or 1590_._153_._peg_._162 | -
rxn03891_c: trans-hexaprenyltranstransferase | Isopentenyldiphosphate + all-trans-Hexaprenyl diphosphate => PPi + H+ + all-trans-Heptaprenyl diphosphate | cytosol | 2.5.1.-, 2.5.1.30 | (1590_._153_._peg_._161 or 1590_._153_._peg_._225) and 1590_._153_._peg_._162 | -
rxn12008_c: rxn12008 | Isopentenyldiphosphate + all-trans-Heptaprenyl diphosphate => PPi + H+ + Farnesylfarnesylgeraniol | cytosol | 2.5.1.- | - | -
rxn05445_c: 4-methyl-trans-pent-2-enoyl-ACP:NAD+ oxidoreductase (A-specific) | NADH + H+ + 4-methyl-trans-pent-2-enoyl-ACP => NAD + 4-methyl-pentanoyl-ACP | cytosol | 1.3.1.0 | 1590_._153_._peg_._679 | -
rxn05413_c: 4-methyl-pentanoyl-ACP:malonyl-[acyl-carrier-protein] C-acyltransferase (decarboxylating) | Malonyl-acyl-carrierprotein- + 4-methyl-pentanoyl-ACP => CO2 + ACP + 6-methyl-3-oxo-heptanoyl-ACP | cytosol | 2.3.1.0 | (1590_._153_._peg_._2882 or 1590_._153_._peg_._669) and 1590_._153_._peg_._673 | -
rxn05449_c: 12-methyl-trans-tridec-2-enoyl-ACP:NAD+ oxidoreductase (A-specific) | NADH + H+ + 12-methyl-trans-tridec-2-enoyl-ACP => NAD + 12-methyl-tridecanoyl-ACP | cytosol | 1.3.1.0 | 1590_._153_._peg_._679 | -
rxn05429_c: 12-methyl-tridecanoyl-ACP:malonyl-[acyl-carrier-protein] C-acyltransferase (decarboxylating) | Malonyl-acyl-carrierprotein- + 12-methyl-tridecanoyl-ACP => CO2 + ACP + 14-methyl-3-oxo-pentadecanoyl-ACP | cytosol | 2.3.1.0 | (1590_._153_._peg_._2882 or 1590_._153_._peg_._669) and 1590_._153_._peg_._673 | -
rxn06870_c: [Protein]-L-serine epimerase | Protein serine <=> [Protein]-D-serine | cytosol | 5.1.1.16 | 1590_._153_._peg_._1196 | -
rxn00773_c: ADP:D-ribose-5-phosphate adenylyltransferase | ADP + ribose-5-phosphate <=> Phosphate + ADPribose | cytosol | 2.7.7.35 | 1590_._153_._peg_._2602 or 1590_._153_._peg_._304 | -
rxn10295_c: isopentadecanoyl-lipoteichoic acid synthesis (n=24), linked, unsubstituted | 24 CDPglycerol + Diglucosyl-1,2 diisopentadecanoylglycerol <=> 24 CMP + 24 H+ + Isopentadecanoyllipoteichoic acid (n=24), linked, unsubstituted | cytosol | 2.7.8.12 | 1590_._153_._peg_._2605 | -
rxn10304_c: isopentadecanoyl-lipoteichoic acid synthesis (n=24), linked, glucose substituted | 24 UDP-glucose + Isopentadecanoyllipoteichoic acid (n=24), linked, unsubstituted <=> 24 UDP + Isopentadecanoyllipoteichoic acid (n=24), linked, glucose substituted | cytosol | 2.4.1.52 | 1590_._153_._peg_._345 or 1590_._153_._peg_._351 or 1590_._153_._peg_._352 or 1590_._153_._peg_._353 | -
rxn10322_c: isopentadecanoyl-lipoteichoic acid synthesis (n=24), unlinked, D-alanine substituted | 24 ATP + 24 D-Alanine + Isopentadecanoyllipoteichoic acid (n=24), linked, unsubstituted => 24 PPi + 24 AMP + 48 H+ + Isopentadecanoyllipoteichoic acid (n=24), linked, D-alanine substituted | cytosol | - | 1590_._153_._peg_._976 | -
rxn06728_c: CMP-N-acetylneuraminate:alpha-N-acetylneuraminyl-2,3-beta-D-galactoside alpha-2,8-N-acetylneuraminyltransferase | CMP-N-acetylneuraminate + alpha-N-Acetylneuraminyl-2,3-beta-D-galactosyl-R <=> CMP + H+ + alpha-N-Acetylneuraminyl-2,8-alpha-N-acetylneuraminyl-2,3-beta-D- galactosyl-R | cytosol | 2.4.99.8 | 1590_._153_._peg_._608 | -
rxn02391_c: Lysolecithin 2,3-acylmutase | 3-Lysolecithin <=> 2-Lysolecithin | cytosol | 5.4.1.1 | 1590_._153_._peg_._3029 | -
rxn06322_c: ADP:alpha-D-aldose-1-phosphate adenylyltransferase | ADP + beta-L-Aldose 1-phosphate <=> Phosphate + H+ + ADP-aldose | cytosol | 2.7.7.36 | 1590_._153_._peg_._408 | -
rxn10223_c: isopentadecanoyl-phosphatidate cytidylyltransferase | CTP + 1,2-diisopentadecanoyl-sn-glycerol 3-phosphate <=> PPi + H+ + CDP-1,2-diisopentadecanoylglycerol | cytosol | 2.7.7.41 | 1590_._153_._peg_._1008 | -
rxn01241_c: Dihydrolipoamide:NAD+ oxidoreductase | NAD + Dihydrolipoamide <=> NADH + H+ + Lipoamide | cytosol | 1.8.1.4 | 1590_._153_._peg_._1094 | -
rxn00608_c: 6-phospho-beta-D-glucosyl-(1->4)-D-glucose 6-phosphoglucohydrolase | H2O + cellobiose 6-phoshate => D-Glucose + D-glucose-6-phosphate | cytosol | 3.2.1.86 | (1590_._153_._peg_._1611 or 1590_._153_._peg_._1612 or 1590_._153_._peg_._1823 or 1590_._153_._peg_._1927 or 1590_._153_._peg_._2224 or 1590_._153_._peg_._2227 or 1590_._153_._peg_._2228 or 1590_._153_._peg_._2770 or 1590_._153_._peg_._32) or (1590_._153_._peg_._1611 or 1590_._153_._peg_._1612 or 1590_._153_._peg_._1823 or 1590_._153_._peg_._1927 or 1590_._153_._peg_._2224 or 1590_._153_._peg_._2227 or 1590_._153_._peg_._2228 or 1590_._153_._peg_._2770 or 1590_._153_._peg_._32) | -
rxn05447_c: 8-methyl-trans-non-2-enoyl-ACP:NAD+ oxidoreductase (A-specific) | NADH + H+ + 8-methyl-trans-non-2-enoyl-ACP => NAD + 8-methyl-nonanoyl-ACP | cytosol | 1.3.1.0 | 1590_._153_._peg_._679 | -
rxn05421_c: 8-methyl-nonanoyl-ACP:malonyl-[acyl-carrier-protein] C-acyltransferase (decarboxylating) | Malonyl-acyl-carrierprotein- + 8-methyl-nonanoyl-ACP => CO2 + ACP + 10-methyl-3-oxo-undecanoyl-ACP | cytosol | 2.3.1.0 | (1590_._153_._peg_._2882 or 1590_._153_._peg_._669) and 1590_._153_._peg_._673 | -
rxn10290_c: myristoyl-lipoteichoic acid synthesis (n=24), linked, unsubstituted | 24 CDPglycerol + Diglucosyl-1,2 dimyristoylglycerol <=> 24 CMP + 24 H+ + Myristoyllipoteichoic acid (n=24), linked, unsubstituted | cytosol | 2.7.8.12 | 1590_._153_._peg_._2605 | -
rxn10317_c: myristoyl-lipoteichoic acid synthesis (n=24), unlinked, D-alanine substituted | 24 ATP + 24 D-Alanine + Myristoyllipoteichoic acid (n=24), linked, unsubstituted => 24 PPi + 24 AMP + 50 H+ + Myristoyllipoteichoic acid (n=24), linked, D-alanine substituted | cytosol | - | 1590_._153_._peg_._976 | -
rxn10299_c: myristoyl-lipoteichoic acid synthesis (n=24), linked, glucose substituted | 24 UDP-glucose + Myristoyllipoteichoic acid (n=24), linked, unsubstituted <=> 24 UDP + Myristoyllipoteichoic acid (n=24), linked, glucose substituted | cytosol | 2.4.1.52 | 1590_._153_._peg_._345 or 1590_._153_._peg_._351 or 1590_._153_._peg_._352 or 1590_._153_._peg_._353 | -
rxn03409_c: Undecaprenyl-diphospho-N-acetylmuramoyl-(N-acetylglucosamine)- | ATP + NH3 + Undecaprenyl-diphospho-N-acetylmuramoyl--N-acetylglucosamine-L-ala-D-glu-meso-2-6-diaminopimeloyl-D-ala-D-ala => ADP + Phosphate + H+ + Undecaprenyl-diphospho-N-acetylmuramoyl-(N-acetylglucosamine)-L-alanyl-D-glutaminyl-meso-2,6-diaminopimeloyl-D-alanyl-D-alanine | cytosol | 6.3.1.2 | 1590_._153_._peg_._589 | -
rxn10192_c: CDP-glycerol:poly(glycerophosphate) glycerophosphotransferase | 45 CDPglycerol + N-Acetyl-beta-D-mannosaminyl-1,4-N-acetyl-D- glucosaminyldiphosphoundecaprenol <=> 45 CMP + 45 H+ + Prenol-45n teichoic acid | cytosol | 2.7.8.12 | 1590_._153_._peg_._2605 | -
rxn10193_c: Poly(glycerol-phosphate) alpha-glucosyltransferase | 45 UDP-glucose + Prenol-45n teichoic acid <=> 45 UDP + Prenol-45n teichoic acid-glucose substituted | cytosol | 2.4.1.52 | 1590_._153_._peg_._345 or 1590_._153_._peg_._351 or 1590_._153_._peg_._352 or 1590_._153_._peg_._353 | -
rxn10191_c: D-alanine-poly(phosphoribitol) ligase | 45 ATP + 45 D-Alanine + Prenol-45n teichoic acid => 45 PPi + 45 AMP + 90 H+ + Prenol-45n teichoic acid-alanine substituted | cytosol | 6.1.1.13 | 1590_._153_._peg_._976 and 1590_._153_._peg_._978 and 1590_._153_._peg_._979 | -
rxn10052_c: adenylate kinase (Inorganic triphosphate) | AMP + Triphosphate <=> ADP + PPi | cytosol | - | 1590_._153_._peg_._155 | -
rxn04133_c: rxn04133 | H2O + 5-Hydroxyisourate => CO2 + H+ + Allantoin | cytosol | - | - | -
rxn10289_c: palmitoyl-lipoteichoic acid synthesis (n=24), linked, unsubstituted | 24 CDPglycerol + Diglucosyl-1,2 dipalmitoylglycerol <=> 24 CMP + 24 H+ + Palmitoyllipoteichoic acid (n=24), linked, unsubstituted | cytosol | 2.7.8.12 | 1590_._153_._peg_._2605 | -
rxn10298_c: palmitoyl-lipoteichoic acid synthesis (n=24), linked, glucose substituted | 24 UDP-glucose + Palmitoyllipoteichoic acid (n=24), linked, unsubstituted <=> 24 UDP + Palmitoyllipoteichoic acid (n=24), linked, glucose substituted | cytosol | 2.4.1.52 | 1590_._153_._peg_._345 or 1590_._153_._peg_._351 or 1590_._153_._peg_._352 or 1590_._153_._peg_._353 | -
rxn10316_c: palmitoyl-lipoteichoic acid synthesis (n=24), unlinked, D-alanine substituted | 24 ATP + 24 D-Alanine + Palmitoyllipoteichoic acid (n=24), linked, unsubstituted => 24 PPi + 24 AMP + 48 H+ + Palmitoyllipoteichoic acid (n=24), linked, D-alanine substituted | cytosol | - | 1590_._153_._peg_._976 | -
rxn00231_c: Acetamide amidohydrolase | H2O + Acetamide => NH3 + Acetate | cytosol | 3.5.1.4 | 1590_._153_._peg_._2763 | -
rxn09296_c: hydrogen peroxide reductase (thioredoxin) | H2O2 + trdrd => 2 H2O + trdox | cytosol | 1.11.1.- | Thioredoxin or Thioredoxin or Thioredoxin | -
rxn05464_c: trans-Octodec-2-enoyl-ACP:NAD+ oxidoreductase (A-specific) | NADH + H+ + trans-Octodec-2-enoyl-ACP => NAD + Octodecanoyl-ACP | cytosol | 1.3.1.0 | 1590_._153_._peg_._679 | -
rxn08307_c: CDP-diacylglycerol synthetase (n-C14:0) | CTP + 1,2-ditetradecanoyl-sn-glycerol 3-phosphate <=> PPi + H+ + CDP-1,2-ditetradecanoylglycerol | cytosol | 2.7.7.41 | 1590_._153_._peg_._1008 | -
rxn00905_c: 2-dehydropantoate formaldehyde-lyase (3-methyl-2-oxobutanoate-forming) | 2-Dehydropantoate <=> Formaldehyde + 3-Methyl-2-oxobutanoate | cytosol | 2.1.2.11, 4.1.2.12 | 1590_._153_._peg_._1558 | -
rxn03618_c: formaldehyde:NAD+ oxidoreductase (mycothiol-formylating) | NAD + Formaldehyde + Mycothiol <=> NADH + H+ + S-Formylmycothiol | cytosol | 1.2.1.-, 1.2.1.66 | 1590_._153_._peg_._1439 | -
rxn11584_c: rxn11584 | H2O + Aryl dialkyl phosphate <=> H+ + Phenol + Dialkyl phosphate | cytosol | 3.1.8.1 | 1590_._153_._peg_._2934 | -
rxn12224_c: 2-octaprenyl-6-methoxyphenol hydroxylase | O2 + 2-Octaprenyl-6-methoxyphenol => H2O + 2-Octaprenyl-6-methoxy-1,4-benzoquinone | cytosol | - | - | -
rxn08850_c: Lysophospholipase L2 (2-acylglycerophosphoglycerol, n-C18:0) | H+ + ocdca + Glycerophosphoglycerol => H2O + 2-Acyl-sn-glycero-3-phosphoglycerol octadecanoyl | cytosol | 3.1.1.5 | - | -
rxn09142_c: Phospholipase A1 (phosphatidylglycerol, n-C18:0) (periplasm) | H+ + ocdca + 2-Acyl-sn-glycero-3-phosphoglycerol octadecanoyl => H2O + Phosphatidylglycerol dioctadecanoyl | cytosol | 3.1.1.32 | - | -
rxn10336_c: stearoyl-cardiolipin synthase | 2 Phosphatidylglycerol dioctadecanoyl => Glycerol + Stearoylcardiolipin (B. subtilis) | cytosol | - | - | -
rxn13399_c: Squalene epoxidase, endoplasmic reticular (NAD) | H2O + NAD + Squalene 2,3-oxide => NADH + O2 + H+ + Supraene | cytosol | - | - | -
rxn00137_c: Adenosine 3',5'-bisphosphate 3'-phosphohydrolase | H2O + Adenosine 3-5-bisphosphate => Phosphate + AMP | cytosol | 3.1.3.7 | - | -
rxn12225_c: 2-octaprenylphenol hydroxylase | O2 + 2 2-Octaprenylphenol => 2 2-Octaprenyl-6-hydroxyphenol | cytosol | - | - | -
rxn08843_c: Lysophospholipase L2 (2-acylglycerophosphoethanolamine, n-C18:0) | H+ + Glycerophosphoethanolamine + ocdca => H2O + 2-Acyl-sn-glycero-3-phosphoethanolamine (n-C18:0) | cytosol | 3.1.1.5 | - | -
rxn09135_c: Phospholipase A1 (phosphatidylethanolamine, n-C18:0) (periplasm) | H+ + ocdca + 2-Acyl-sn-glycero-3-phosphoethanolamine (n-C18:0) => H2O + phosphatidylethanolamine dioctadecanoyl | cytosol | 3.1.1.32 | - | -
rxn10197_c: TECA4S | H2O + 30 UDP-glucose + 30 UDP-N-acetyl-D-galactosamine => 30 UDP + 30 H+ + 30 UMP + tcam | cytosol | - | - | -
rxn11944_c: Methyltransferase | S-Adenosyl-L-methionine + Tetrahydropteroyltri-L-glutamate => S-Adenosyl-homocysteine + H+ + 5-Methyltetrahydropteroyltri-L-glutamate | cytosol | 2.1.1.- | 1590_._153_._peg_._405 or 1590_._153_._peg_._833 | -
rxn06372_c: S-Adenosyl-L-methionine:unsaturated-phospholipid methyltransferase (methenylating) | S-Adenosyl-L-methionine + Phospholipid olefinic fatty acid <=> S-Adenosyl-homocysteine + H+ + Phospholipid methylene fatty acid | cytosol | 2.1.1.16 | 1590_._153_._peg_._2154 | -
rxn13661_c: S-adenosylmethione:2-demthylmenaquinone methyltransferase (menaquinone 7) | S-Adenosyl-homocysteine + H+ + Menaquinone 7 => S-Adenosyl-L-methionine + 2dmmq7 | cytosol | - | - | -
rxn05267_c: 1,4-dihydroxy-2-naphthoate octaprenyltransferase | NADH + CO2 + PPi + H+ + 2dmmq7 => NAD + 1-4-Dihydroxy-2-naphthoate + all-trans-Heptaprenyl diphosphate | cytosol | - | - | -
rxn12158_c: ADP:alpha-D-aldose-1-phosphate adenylyltransferase | ADP + Glucose-1-phosphate <=> Phosphate + ADPglucose | cytosol | 2.7.7.36 | 1590_._153_._peg_._408 | -
rxn08615_c: glycogen synthase (ADPGlc) | ADPglucose + glycogen(n-1) <=> ADP + Glycogen | cytosol | 2.4.1.21 | 1590_._153_._peg_._2390 | -
rxn05740_c: 1,4-alpha-glucan-branching enzyme | Phosphate + Glycogen <=> Glucose-1-phosphate + glycogen(n-1) | cytosol | - | 1590_._153_._peg_._2391 | -
rxn06672_c: biotin-carboxyl-carrier-protein:carbon-dioxide ligase (ADP-forming) | ATP + H2CO3 + Holo-[carboxylase] <=> ADP + Phosphate + H+ + Carboxybiotin-carboxyl-carrier protein | cytosol | 6.3.4.14 | (1590_._153_._peg_._2670 or 1590_._153_._peg_._3061) and (1590_._153_._peg_._2884 or 1590_._153_._peg_._676) | -
rxn06673_c: Acetyl-CoA:carbon-dioxide ligase (ADP-forming) | Acetyl-CoA + Carboxybiotin-carboxyl-carrier protein => Malonyl-CoA + Holo-[carboxylase] | cytosol | 6.4.1.2 | (1590_._153_._peg_._2885 or 1590_._153_._peg_._677) and (1590_._153_._peg_._2886 or 1590_._153_._peg_._678) | -